Cardiolipin Biosynthesis CL(18:2(9Z,12Z)/18:4(6Z,9Z,12Z,15Z)/18:2(9Z,12Z)/14:0) (SMP0657740)

Organism: Rattus norvegicus
Category: Metabolite Pathway / Metabolic
Propagated by homology from SMP0217840

Description
Cardiolipin (CL) is an important component of the inner mitochondrial membrane where it constitutes about 20% of the total lipid composition. It is essential for the optimal function of numerous enzymes that are involved in mitochondrial energy metabolism (Wikipedia). Cardiolipin biosynthesis occurs mainly in the mitochondria, but there also exists an alternative synthesis route for CDP-diacylglycerol that takes place in the endoplasmic reticulum. This second route may supplement this pathway. All membrane-localized enzymes are coloured dark green in the image. First, dihydroxyacetone phosphate (or glycerone phosphate) from glycolysis is used by the cytosolic enzyme glycerol-3-phosphate dehydrogenase [NAD(+)] to synthesize sn-glycerol 3-phosphate. Second, the mitochondrial outer membrane enzyme glycerol-3-phosphate acyltransferase esterifies an acyl-group to the sn-1 position of sn-glycerol 3-phosphate to form 1-acyl-sn-glycerol 3-phosphate (lysophosphatidic acid or LPA). Third, the enzyme 1-acyl-sn-glycerol-3-phosphate acyltransferase converts LPA into phosphatidic acid (PA or 1,2-diacyl-sn-glycerol 3-phosphate) by esterifying an acyl-group to the sn-2 position of the glycerol backbone. PA is then transferred to the inner mitochondrial membrane to continue cardiolipin synthesis. Fourth, magnesium-dependent phosphatidate cytidylyltransferase catalyzes the conversion of PA into CDP-diacylglycerol. Fifth, CDP-diacylglycerol--glycerol-3-phosphate 3-phosphatidyltransferase synthesizes phosphatidylglycerophosphate (PGP). Sixth, phosphatidylglycerophosphatase and protein-tyrosine phosphatase dephosphorylates PGP to form phosphatidylglycerol (PG). Last, cardiolipin synthase catalyzes the synthesis of cardiolipin by transferring a phosphatidyl group from a second CDP-diacylglycerol to PG. It requires a divalent metal cation cofactor.

References
PMID 15057822, PMID 22673903, PMID 15489334, PMID 15632090